# Biosynthesis of secondary metabolites - Nocardioides coralli (part 2 of 3)
KEGG pathway ncq01110
Organism: Nocardioides coralli (Prokaryotes > Bacteria > Actinomycetota > Nocardioides)
Genes are placed on KEGG's reference pathway by orthology. The organism may not use every step.

Ornithine-ammonia cycle (module M00978, partly present):
Step 2: L-Glutamine <=> Carbamoyl phosphate. 2 ATP + L-Glutamine + HCO3- + H2O <=> 2 ADP + Orthophosphate + L-Glutamate + Carbamoyl phosphate (R00575, EC 6.3.5.5). Catalysed by carbamoyl-phosphate synthase large subunit: carB (K6T13_07690); carbamoyl-phosphate synthase small subunit: carA (K6T13_07685).
Step 3: Carbamoyl phosphate <=> L-Citrulline. Carbamoyl phosphate + L-Ornithine <=> Orthophosphate + L-Citrulline (R01398, EC 2.1.3.3). Catalysed by ornithine carbamoyltransferase: argF (K6T13_07940).
Step 4: L-Citrulline <=> N-(L-Arginino)succinate. ATP + L-Citrulline + L-Aspartate <=> AMP + Diphosphate + N-(L-Arginino)succinate (R01954, EC 6.3.4.5). Catalysed by argininosuccinate synthase: argG (K6T13_07950).
Step 5: N-(L-Arginino)succinate <=> L-Arginine. N-(L-Arginino)succinate <=> Fumarate + L-Arginine (R01086, EC 4.3.2.1). Catalysed by argininosuccinate lyase: argH (K6T13_07955).
Step 6: L-Arginine <=> CO2 + Ammonia. Reaction R13308. No gene is listed for this step.

Pantothenate biosynthesis, valine/L-aspartate => pantothenate (module M00119, partly present):
Step 1: L-Valine <=> 3-Methyl-2-oxobutanoic acid. Reaction R01214 (K6T13_07365, K6T13_07670, K6T13_12040), as in step 5 of module M00019.
Step 2: 3-Methyl-2-oxobutanoic acid <=> 2-Dehydropantoate. 5,10-Methylenetetrahydrofolate + 3-Methyl-2-oxobutanoic acid + H2O <=> Tetrahydrofolate + 2-Dehydropantoate (R01226, EC 2.1.2.11). Catalysed by 3-methyl-2-oxobutanoate hydroxymethyltransferase: panB (K6T13_06750).
Step 3: 2-Dehydropantoate <=> (R)-Pantoate. Reaction R02472. No gene is listed for this step.
Step 4: New starting compound: L-Aspartate <=> beta-Alanine. L-Aspartate <=> beta-Alanine + CO2 (R00489, EC 4.1.1.11). Catalysed by aspartate 1-decarboxylase: K6T13_01550.
Step 5: (R)-Pantoate + beta-Alanine <=> Pantothenate. ATP + (R)-Pantoate + beta-Alanine <=> AMP + Diphosphate + Pantothenate (R02473, EC 6.3.2.1). Catalysed by pantoate--beta-alanine ligase: panC (K6T13_01545).

Trehalose biosynthesis, D-glucose-1P => trehalose (module M00565, partly present):
Step 1: D-Glucose 1-phosphate <=> ADP-glucose. ATP + D-Glucose 1-phosphate <=> Diphosphate + ADP-glucose (R00948, EC 2.7.7.27). Catalysed by glucose-1-phosphate adenylyltransferase: glgC (K6T13_03395), K6T13_06755.
Step 2: ADP-glucose <=> Amylose. Reaction R02421. No gene is listed for this step.
Step 3: Amylose <=> Starch (R02110, EC 2.4.1.18). Catalysed by 1,4-alpha-glucan branching enzyme: glgB (K6T13_06020).
Step 4: Starch <=> Maltodextrin. Starch + n H2O <=> (n+1) Maltodextrin (R11261, EC 3.2.1.68). Catalysed by isoamylase: glgX (K6T13_00910), glgX (K6T13_06045).
Step 5: Maltodextrin <=> 1-alpha-D-[(1->4)-alpha-D-Glucosyl](n-1)-alpha-D-glucopyranoside. Reaction R01824. No gene is listed for this step.
Step 6: 1-alpha-D-[(1->4)-alpha-D-Glucosyl](n-1)-alpha-D-glucopyranoside <=> alpha,alpha-Trehalose. 1-alpha-D-[(1->4)-alpha-D-Glucosyl](n-1)-alpha-D-glucopyranoside + H2O <=> alpha,alpha-Trehalose + Maltodextrin (R11256, EC 3.2.1.141). Catalysed by maltooligosyltrehalose trehalohydrolase: treZ (K6T13_00900).

Phenylalanine biosynthesis, chorismate => phenylpyruvate => phenylalanine (module M00024, partly present):
Step 1: Chorismate <=> Prephenate (R01715, EC 5.4.99.5). Catalysed by chorismate mutase: aroH (K6T13_08085).
Step 2: Prephenate <=> Phenylpyruvate. Prephenate <=> Phenylpyruvate + H2O + CO2 (R01373, EC 4.2.1.51). Catalysed by prephenate dehydratase: K6T13_00640.
Step 3: Phenylpyruvate <=> L-Phenylalanine. L-Phenylalanine + 2-Oxoglutarate <=> Phenylpyruvate + L-Glutamate (R00694, EC 2.6.1.1, 2.6.1.9). Catalysed by aspartate aminotransferase: K6T13_02185; histidinol-phosphate aminotransferase: K6T13_10555, hisC.

C10-C20 isoprenoid biosynthesis, bacteria (module M00364, partly present):
Step 1: Dimethylallyl diphosphate + Isopentenyl diphosphate <=> Geranyl diphosphate. Dimethylallyl diphosphate + Isopentenyl diphosphate <=> Diphosphate + Geranyl diphosphate (R01658, EC 2.5.1.1). Catalysed by geranylgeranyl diphosphate synthase, type I: K6T13_10780.
Step 2: Geranyl diphosphate + Isopentenyl diphosphate <=> trans,trans-Farnesyl diphosphate. Geranyl diphosphate + Isopentenyl diphosphate <=> Diphosphate + trans,trans-Farnesyl diphosphate (R02003, EC 2.5.1.10). Catalysed by geranylgeranyl diphosphate synthase, type I: K6T13_10780.
Step 3: trans,trans-Farnesyl diphosphate + Isopentenyl diphosphate <=> Geranylgeranyl diphosphate. trans,trans-Farnesyl diphosphate + Isopentenyl diphosphate <=> Diphosphate + Geranylgeranyl diphosphate (R02061, EC 2.5.1.29). Catalysed by geranylgeranyl diphosphate synthase, type I: K6T13_10780.

dTDP-L-Rha biosynthesis, Glc-1P => dTDP-L-Rha (module M00793, partly present):
Step 1: D-Glucose 1-phosphate <=> dTDP-glucose. dTTP + D-Glucose 1-phosphate <=> Diphosphate + dTDP-glucose (R02328, EC 2.7.7.24). Catalysed by glucose-1-phosphate thymidylyltransferase: rfbA (K6T13_15115).
Step 2: dTDP-glucose <=> dTDP-4-oxo-6-deoxy-D-glucose. dTDP-glucose <=> dTDP-4-oxo-6-deoxy-D-glucose + H2O (R06513, EC 4.2.1.46). Catalysed by dTDP-glucose 4,6-dehydratase: rfbB (K6T13_15120).
Step 3: dTDP-4-oxo-6-deoxy-D-glucose <=> dTDP-4-dehydro-beta-L-rhamnose. Reaction R06514. No gene is listed for this step.
Step 4: dTDP-4-dehydro-beta-L-rhamnose <=> dTDP-L-rhamnose. Reaction R02777. No gene is listed for this step.

Further reactions:
* OPC8-CoA <=> trans-2-Enoyl-OPC8-CoA. OPC8-CoA + FAD <=> trans-2-Enoyl-OPC8-CoA + FADH2 (R07888, EC 1.3.3.6). Catalysed by acyl-CoA oxidase: K6T13_01435.
* OPC6-CoA <=> trans-2-Enoyl-OPC6-CoA. OPC6-CoA + FAD <=> trans-2-Enoyl-OPC6-CoA + FADH2 (R07892, EC 1.3.3.6). Catalysed by acyl-CoA oxidase: K6T13_01435.
* OPC4-CoA <=> trans-2-Enoyl-OPC4-CoA. OPC4-CoA + FAD <=> trans-2-Enoyl-OPC4-CoA + FADH2 (R07896, EC 1.3.3.6). Catalysed by acyl-CoA oxidase: K6T13_01435.
* Acetyl-CoA <=> Acetoacetyl-CoA. 2 Acetyl-CoA <=> CoA + Acetoacetyl-CoA (R00238, EC 2.3.1.9). Catalysed by acetyl-CoA C-acetyltransferase: K6T13_02635, K6T13_05965, K6T13_08300, K6T13_12585, K6T13_16640.
* Chorismate <=> 2-Amino-2-deoxyisochorismate. 2-Amino-2-deoxyisochorismate + L-Glutamate <=> Chorismate + L-Glutamine (R08956, EC 2.6.1.86). Catalysed by 2-amino-4-deoxychorismate synthase: K6T13_16420.
* Glycolate + Oxygen <=> Glyoxylate + Hydrogen peroxide (R00475, EC 1.1.3.15). Catalysed by glycolate dehydrogenase FAD-linked subunit: K6T13_11765.
* Glyoxylate + L-Glutamate <=> 2-Oxoglutarate + Glycine. Glycine + 2-Oxoglutarate <=> Glyoxylate + L-Glutamate (R00372, EC 2.6.1.44). Catalysed by alanine-glyoxylate transaminase / serine-glyoxylate transaminase / serine-pyruvate transaminase: K6T13_11755.
* Glycine <=> L-Serine. 5,10-Methylenetetrahydrofolate + Glycine + H2O <=> Tetrahydrofolate + L-Serine (R00945, EC 2.1.2.1). Catalysed by glycine hydroxymethyltransferase: K6T13_07240.
* L-Serine + Glyoxylate <=> Hydroxypyruvate + Glycine (R00588, EC 2.6.1.45). Catalysed by alanine-glyoxylate transaminase / serine-glyoxylate transaminase / serine-pyruvate transaminase: K6T13_11755.
* Glycine <=> Ammonia. Glycine + Tetrahydrofolate + NAD+ <=> 5,10-Methylenetetrahydrofolate + Ammonia + CO2 + NADH + H+ (R01221, EC 1.4.1.27). Catalysed by glycine cleavage system P protein (glycine dehydrogenase): gcvP (K6T13_09280); dihydrolipoyl dehydrogenase: lpdA (K6T13_04465), lpdA (K6T13_06930); glycine cleavage system T protein (aminomethyltransferase): gcvT (K6T13_06955), K6T13_12815; glycine cleavage system H protein: gcvH (K6T13_09305).
* 2-Methoxy-6-all-trans-polyprenyl-1,4-benzoquinol <=> 5-Methoxy-2-methyl-3-(all-trans-polyprenyl)benzene-1,4-diol. S-Adenosyl-L-methionine + 2-Methoxy-6-all-trans-polyprenyl-1,4-benzoquinol <=> S-Adenosyl-L-homocysteine + 5-Methoxy-2-methyl-3-(all-trans-polyprenyl)benzene-1,4-diol (R09737, EC 2.1.1.201). Catalysed by demethylmenaquinone methyltransferase / 2-methoxy-6-polyprenyl-1,4-benzoquinol methylase: K6T13_01900.
* D-Fructose 6-phosphate <=> D-Mannose 6-phosphate. D-Mannose 6-phosphate <=> D-Fructose 6-phosphate (R00772, EC 5.3.1.8). Catalysed by mannose-6-phosphate isomerase: K6T13_15150, manA (K6T13_15185).
* D-Mannose 6-phosphate <=> D-Mannose 1-phosphate (R01818, EC 5.4.2.8). Catalysed by phosphomannomutase: K6T13_04430, K6T13_04865.
* D-Mannose 1-phosphate <=> GDP-mannose. GTP + D-Mannose 1-phosphate <=> Diphosphate + GDP-mannose (R00885, EC 2.7.7.13). Catalysed by mannose-1-phosphate guanylyltransferase: K6T13_04820.
* Anthraniloyl-CoA <=> 2-Methylquinolin-4-ol. Anthraniloyl-CoA + 2 Malonyl-CoA <=> 2-Methylquinolin-4-ol + 3 CO2 + 3 CoA (R12049, EC 2.3.1.-). Catalysed by acyl carrier protein: K6T13_06585.
* Indoleglycerol phosphate <=> Indole. Indoleglycerol phosphate <=> Indole + D-Glyceraldehyde 3-phosphate (R02340, EC 4.2.1.20). Catalysed by tryptophan synthase alpha chain: trpA; tryptophan synthase beta chain: trpB.
* L-Methionine <=> S-Adenosyl-L-methionine. Orthophosphate + Diphosphate + S-Adenosyl-L-methionine <=> ATP + L-Methionine + H2O (R00177, EC 2.5.1.6). Catalysed by S-adenosylmethionine synthetase: metK (K6T13_07740).
* Fe-coproporphyrin III <=> Heme. Fe-coproporphyrin III + 2 Hydrogen peroxide <=> Heme + 2 CO2 + 4 H2O (R11522, EC 1.3.98.5). Catalysed by hydrogen peroxide-dependent heme synthase: K6T13_03530.
* L-Arogenate <=> L-Phenylalanine. L-Arogenate <=> L-Phenylalanine + H2O + CO2 (R00691, EC 4.2.1.51). Catalysed by prephenate dehydratase: K6T13_00640.
* O-Acetyl-L-serine + Hydrogen sulfide <=> L-Cysteine. O-Acetyl-L-serine + Hydrogen sulfide <=> L-Cysteine + Acetate (R00897, EC 2.5.1.47). Catalysed by cysteine synthase: K6T13_06485.
* L-Histidine => Hercynine. L-Histidine + 3 S-Adenosyl-L-methionine + H+ <=> Hercynine + 3 S-Adenosyl-L-homocysteine (R01169, EC 2.1.1.44). Catalysed by L-histidine Nalpha-methyltransferase: egtD (K6T13_00790).
* trans,trans-Farnesyl diphosphate <=> di-trans,poly-cis-Undecaprenyl diphosphate. trans,trans-Farnesyl diphosphate + 8 Isopentenyl diphosphate <=> di-trans,poly-cis-Undecaprenyl diphosphate + 8 Diphosphate (R06447, EC 2.5.1.31). Catalysed by undecaprenyl diphosphate synthase: K6T13_06350.
* Acyl-carrier protein + Malonyl-CoA <=> Malonyl-[acyl-carrier protein]. Malonyl-CoA + Acyl-carrier protein <=> CoA + Malonyl-[acyl-carrier protein] (R01626, EC 2.3.1.39). Catalysed by [acyl-carrier-protein] S-malonyltransferase: K6T13_06595.
* Ultra-long-chain mono-unsaturated trans-2-enoyl-[acyl-carrier protein] <=> Ultra-long-chain mono-unsaturated acyl-[acyl-carrier protein]. Ultra-long-chain mono-unsaturated acyl-[acyl-carrier protein] + NAD+ <=> Ultra-long-chain mono-unsaturated trans-2-enoyl-[acyl-carrier protein] + NADH + H+ (R13269, EC 1.3.1.118). Catalysed by meromycolic acid enoyl-[acyl-carrier protein] reductase: fabI (K6T13_08760).
* Ultra-long-chain di-unsaturated trans-2-enoyl-[acyl-carrier protein] <=> Ultra-long-chain di-unsaturated acyl-[acyl-carrier protein]. Ultra-long-chain di-unsaturated acyl-[acyl-carrier protein] + NAD+ <=> Ultra-long-chain di-unsaturated trans-2-enoyl-[acyl-carrier protein] + NADH + H+ (R13273, EC 1.3.1.118). Catalysed by meromycolic acid enoyl-[acyl-carrier protein] reductase: fabI.
* Acetyl-CoA <=> Malonyl-CoA. ATP + Acetyl-CoA + HCO3- <=> ADP + Orthophosphate + Malonyl-CoA (R00742, EC 6.4.1.2). Catalysed by acetyl-CoA/propionyl-CoA/long-chain acyl-CoA carboxylase, biotin carboxylase, biotin carboxyl carrier protein: K6T13_00490, K6T13_04580; acetyl-CoA/propionyl-CoA carboxylase carboxyl transferase subunit: K6T13_06575.
* Acetaldehyde <=> Acetate. Acetaldehyde + NAD+ + H2O <=> Acetate + NADH + H+ (R00710, EC 1.2.1.3). Catalysed by aldehyde dehydrogenase (NAD+): K6T13_04415.
* Acetate <=> Acetyl-CoA. ATP + Acetate + CoA <=> AMP + Diphosphate + Acetyl-CoA (R00235, EC 6.2.1.1). Catalysed by acetyl-CoA synthetase: acs (K6T13_01240).
* cis-beta-D-Glucosyl-2-hydroxycinnamate <=> cis-2-Hydroxycinnamate. cis-beta-D-Glucosyl-2-hydroxycinnamate + H2O <=> cis-2-Hydroxycinnamate + D-Glucose (R04998, EC 3.2.1.21). Catalysed by beta-glucosidase: K6T13_07290; beta-glucosidase: K6T13_13760, K6T13_16705.
* Malonyl-CoA <=> Dodecanoyl-[acyl-carrier protein]. Malonyl-CoA + Acetyl-CoA <=> Dodecanoyl-[acyl-carrier protein] (R11671). Catalysed by 3-oxoacyl-[acyl-carrier protein] reductase: K6T13_06130, K6T13_08295, K6T13_08725, K6T13_08755, fabG (K6T13_13085); [acyl-carrier-protein] S-malonyltransferase: K6T13_06595.
* L-Aspartate <=> Oxaloacetate. L-Aspartate + 2-Oxoglutarate <=> Oxaloacetate + L-Glutamate (R00355, EC 2.6.1.1). Catalysed by aspartate aminotransferase: K6T13_02185.
* Pyruvate <=> Phosphoenolpyruvate. ATP + Pyruvate <=> ADP + Phosphoenolpyruvate (R00200, EC 2.7.1.40). Catalysed by pyruvate kinase: pyk (K6T13_10425).
* Pyruvate <=> Acetyl-CoA. Pyruvate + CoA + NAD+ <=> Acetyl-CoA + CO2 + NADH + H+ (R00209, EC 1.2.1.104). Catalysed by pyruvate dehydrogenase E1 component: aceE (K6T13_06610); dihydrolipoyl dehydrogenase: lpdA; pyruvate dehydrogenase E2 component (dihydrolipoyllysine-residue acetyltransferase): sucB (K6T13_06925).
* Pyruvate <=> Acetyl-CoA. 2 Reduced ferredoxin + Acetyl-CoA + CO2 + 2 H+ <=> 2 Oxidized ferredoxin + Pyruvate + CoA (R01196, EC 1.2.7.11). Catalysed by 2-oxoglutarate/2-oxoacid ferredoxin oxidoreductase subunit alpha: K6T13_01990; 2-oxoglutarate/2-oxoacid ferredoxin oxidoreductase subunit beta: K6T13_01985.
* Oxaloacetate <=> Phosphoenolpyruvate. GTP + Oxaloacetate <=> GDP + Phosphoenolpyruvate + CO2 (R00431, EC 4.1.1.32). Catalysed by phosphoenolpyruvate carboxykinase (GTP): K6T13_00745, K6T13_00835.
* Oxaloacetate <=> Phosphoenolpyruvate. ITP + Oxaloacetate <=> IDP + Phosphoenolpyruvate + CO2 (R00726, EC 4.1.1.32). Catalysed by phosphoenolpyruvate carboxykinase (GTP): K6T13_00745, K6T13_00835.
* Sinapyl alcohol <=> Syringyl lignin (R03919, EC 1.11.1.21). Catalysed by catalase-peroxidase: katG (K6T13_05510).
* Dopamine <=> 3,4-Dihydroxyphenylacetaldehyde. Dopamine + H2O + Oxygen <=> 3,4-Dihydroxyphenylacetaldehyde + Ammonia + Hydrogen peroxide (R04300, EC 1.4.3.4). Catalysed by monoamine oxidase: K6T13_14820.
* L-Tyrosine <=> 3-(4-Hydroxyphenyl)pyruvate. L-Tyrosine + 2-Oxoglutarate <=> 3-(4-Hydroxyphenyl)pyruvate + L-Glutamate (R00734, EC 2.6.1.1, 2.6.1.9). Catalysed by aspartate aminotransferase: K6T13_02185; histidinol-phosphate aminotransferase: K6T13_10555, hisC.
* Coniferyl alcohol <=> Guaiacyl lignin (R02596, EC 1.11.1.21). Catalysed by catalase-peroxidase: katG.
* 4-Coumaryl alcohol <=> p-Hydroxyphenyl lignin (R04007, EC 1.11.1.21). Catalysed by catalase-peroxidase: katG.
* Isopentenyl diphosphate + Geranyl diphosphate <=> 2-cis,6-trans-Farnesyl diphosphate. Geranyl diphosphate + Isopentenyl diphosphate <=> 2-cis,6-trans-Farnesyl diphosphate + Diphosphate (R08528, EC 2.5.1.68). Catalysed by short-chain Z-isoprenyl diphosphate synthase: K6T13_13830.
* Dimethylallyl diphosphate <=> tRNA containing 6-isopentenyladenosine. Dimethylallyl diphosphate + tRNA adenine <=> Diphosphate + tRNA containing 6-isopentenyladenosine (R01122, EC 2.5.1.75). Catalysed by tRNA dimethylallyltransferase: miaA (K6T13_02850).
* Dimethylallyl diphosphate <=> 1-Hydroxy-2-methyl-2-butenyl 4-diphosphate. Dimethylallyl diphosphate + 2 Oxidized ferredoxin + H2O <=> 1-Hydroxy-2-methyl-2-butenyl 4-diphosphate + 2 Reduced ferredoxin + 2 H+ (R08210, EC 1.17.7.4). Catalysed by 4-hydroxy-3-methylbut-2-en-1-yl diphosphate reductase: K6T13_13675.
* 6-Amino-6-deoxyfutalosine <=> Futalosine. 6-Amino-6-deoxyfutalosine + H2O <=> Futalosine + Ammonia (R10695, EC 3.5.4.40). Catalysed by aminodeoxyfutalosine deaminase: K6T13_12705.
* L-Valine <=> 3-Methyl-2-oxobutanoic acid. L-Valine + Pyruvate <=> 3-Methyl-2-oxobutanoic acid + L-Alanine (R01215, EC 2.6.1.66). Catalysed by alanine-synthesizing transaminase: K6T13_17285.
* L-Valine <=> 3-Methyl-2-oxobutanoic acid. L-Valine + H2O + NAD+ <=> 3-Methyl-2-oxobutanoic acid + Ammonia + NADH + H+ (R01434, EC 1.4.1.23). Catalysed by valine dehydrogenase (NAD+): K6T13_15530.
* 2-Oxoglutarate <=> Succinyl-CoA. 2 Reduced ferredoxin + Succinyl-CoA + CO2 + 2 H+ <=> 2 Oxidized ferredoxin + 2-Oxoglutarate + CoA (R01197, EC 1.2.7.11, 1.2.7.3). Catalysed by 2-oxoglutarate/2-oxoacid ferredoxin oxidoreductase subunit alpha: K6T13_01990; 2-oxoglutarate/2-oxoacid ferredoxin oxidoreductase subunit beta: K6T13_01985.
* 2-Oxoglutarate <=> Succinyl-CoA. 2-Oxoglutarate + CoA + NAD+ <=> Succinyl-CoA + CO2 + NADH + H+ (R08549, EC 1.2.1.105). Catalysed by dihydrolipoyl dehydrogenase: lpdA; multifunctional 2-oxoglutarate metabolism enzyme: K6T13_05710.
* L-Glutamate <=> 2-Oxoglutarate. 2 L-Glutamate + NADP+ <=> L-Glutamine + 2-Oxoglutarate + NADPH + H+ (R00114, EC 1.4.1.13). Catalysed by glutamate synthase (NADPH) large chain: gltB (K6T13_10435); glutamate synthase (NADPH) small chain: K6T13_10430.
* L-Glutamate <=> L-Glutamyl 5-phosphate. ATP + L-Glutamate <=> ADP + L-Glutamyl 5-phosphate (R00239, EC 2.7.2.11). Catalysed by glutamate 5-kinase: proB (K6T13_12295).
* L-Glutamate <=> N-Acetyl-L-glutamate. Acetyl-CoA + L-Glutamate <=> CoA + N-Acetyl-L-glutamate (R00259, EC 2.3.1.1). Catalysed by glutamate N-acetyltransferase / amino-acid N-acetyltransferase: argJ (K6T13_07925); N-acetylglutamate synthase: K6T13_13535.
* N-Acetyl-L-glutamate <=> N-Acetyl-L-glutamate 5-phosphate. ATP + N-Acetyl-L-glutamate <=> ADP + N-Acetyl-L-glutamate 5-phosphate (R02649, EC 2.7.2.8). Catalysed by acetylglutamate kinase: argB (K6T13_07930).
* Uroporphyrinogen I <=> Coproporphyrinogen I. Uroporphyrinogen I <=> Coproporphyrinogen I + 4 CO2 (R04972, EC 4.1.1.37). Catalysed by uroporphyrinogen decarboxylase: hemE.
* Coproporphyrinogen III <=> Coproporphyrin III. Coproporphyrinogen III + 3 Oxygen <=> Coproporphyrin III + 3 Hydrogen peroxide (R04178, EC 1.3.3.15). Catalysed by protoporphyrinogen/coproporphyrinogen III oxidase: hemG.
* Protoporphyrin <=> Magnesium protoporphyrin. ATP + Protoporphyrin + Magnesium cation + H2O <=> ADP + Orthophosphate + Magnesium protoporphyrin + 2 H+ (R03877, EC 6.6.1.1). Catalysed by magnesium chelatase subunit I: K6T13_03855.
* Heme <=> Heme O. Heme + H2O + trans,trans-Farnesyl diphosphate <=> Heme O + Diphosphate (R07411, EC 2.5.1.141). Catalysed by heme o synthase: K6T13_08585.
* Heme O <=> Heme A. Heme O + H2O + 2 Acceptor <=> Heme A + 2 Reduced acceptor (R07412, EC 1.17.99.9). Catalysed by heme a synthase: K6T13_08590.
* 3-Phospho-D-glycerate <=> 3-Phospho-D-glyceroyl phosphate. ATP + 3-Phospho-D-glycerate <=> ADP + 3-Phospho-D-glyceroyl phosphate (R01512, EC 2.7.2.3). Catalysed by phosphoglycerate kinase: K6T13_08530.
* 3-Phospho-D-glycerate <=> 3-Phosphonooxypyruvate. 3-Phospho-D-glycerate + NAD+ <=> 3-Phosphonooxypyruvate + NADH + H+ (R01513, EC 1.1.1.95). Catalysed by D-3-phosphoglycerate dehydrogenase / 2-oxoglutarate reductase: serA (K6T13_12090), K6T13_14100.
* L-Serine <=> Pyruvate. L-Serine <=> Pyruvate + Ammonia (R00220, EC 4.3.1.19). Catalysed by threonine dehydratase: K6T13_13620, ilvA (K6T13_13880).
* L-Serine <=> O-Phospho-L-serine. O-Phospho-L-serine + H2O <=> L-Serine + Orthophosphate (R00582, EC 3.1.3.3). Catalysed by phosphoserine phosphatase: serB (K6T13_08800).
* O-Phospho-L-serine <=> 3-Phosphonooxypyruvate. O-Phospho-L-serine + 2-Oxoglutarate <=> 3-Phosphonooxypyruvate + L-Glutamate (R04173, EC 2.6.1.52). Catalysed by phosphoserine aminotransferase: serC (K6T13_02375).
* L-Serine <=> L-Cysteine. L-Serine + Hydrogen sulfide <=> L-Cysteine + H2O (R00891, EC 4.2.1.22). Catalysed by cystathionine beta-synthase: K6T13_03830.
* L-Serine <=> L-Cystathionine. L-Serine + L-Homocysteine <=> L-Cystathionine + H2O (R01290, EC 4.2.1.22). Catalysed by cystathionine beta-synthase: K6T13_03830.
* L-Homocysteine <=> L-Methionine. 5-Methyltetrahydrofolate + L-Homocysteine <=> Tetrahydrofolate + L-Methionine (R00946, EC 2.1.1.13). Catalysed by 5-methyltetrahydrofolate--homocysteine methyltransferase: metH (K6T13_08985).
* 2-(2'-Methylthio)ethylmalic acid <=> 3-(2'-Methylthio)ethylmalic acid (R08620, EC 4.2.1.170). Catalysed by 3-isopropylmalate/(R)-2-methylmalate dehydratase large subunit: leuC.
* 2-Oxo-5-methylthiopentanoic acid <=> Homomethionine. 2-Oxo-5-methylthiopentanoic acid + L-Amino acid <=> Homomethionine + 2-Oxo acid (R08622, EC 2.6.1.-). Catalysed by branched-chain amino acid aminotransferase: K6T13_07365, K6T13_07670, K6T13_12040.
* D-Glycerate <=> 2-Phospho-D-glycerate. D-Glycerate + ATP <=> 2-Phospho-D-glycerate + ADP (R08572, EC 2.7.1.165). Catalysed by glycerate 2-kinase: K6T13_02805, K6T13_11130.
* 2-Phospho-D-glycerate <=> Phosphoenolpyruvate. 2-Phospho-D-glycerate <=> Phosphoenolpyruvate + H2O (R00658, EC 4.2.1.11). Catalysed by enolase 1/2/3: eno (K6T13_03780).
* 2-Phospho-D-glycerate <=> 3-Phospho-D-glycerate (R01518, EC 5.4.2.11). Catalysed by 2,3-bisphosphoglycerate-dependent phosphoglycerate mutase: K6T13_14930.
* Ammonia <=> Carbamoyl phosphate. ATP + Ammonia + HCO3- <=> ADP + Carbamoyl phosphate + H2O (R00150, EC 2.7.2.2). Catalysed by carbamate kinase: K6T13_05235.
* Ammonia <=> L-Glutamine. L-Glutamine + H2O <=> L-Glutamate + Ammonia (R00256, EC 3.5.1.2, 6.3.5.5). Catalysed by carbamoyl-phosphate synthase large subunit: carB; carbamoyl-phosphate synthase small subunit: carA; phosphoribosylformylglycinamidine synthase subunit PurQ / glutaminase: purQ (K6T13_15595).
* L-Proline <=> (S)-1-Pyrroline-5-carboxylate. L-Proline + NAD+ <=> (S)-1-Pyrroline-5-carboxylate + NADH + H+ (R01248, EC 1.5.1.2). Catalysed by pyrroline-5-carboxylate reductase: proC (K6T13_01680).
* L-Proline <=> (S)-1-Pyrroline-5-carboxylate. L-Proline + NADP+ <=> (S)-1-Pyrroline-5-carboxylate + NADPH + H+ (R01251, EC 1.5.1.2). Catalysed by pyrroline-5-carboxylate reductase: proC.
* L-Proline <=> (S)-1-Pyrroline-5-carboxylate. L-Proline + Quinone <=> (S)-1-Pyrroline-5-carboxylate + Hydroquinone (R01253, EC 1.5.5.2). Catalysed by proline dehydrogenase: K6T13_01675.
* ATP + Glycerol <=> ADP + sn-Glycerol 3-phosphate (R00847, EC 2.7.1.30). Catalysed by glycerol kinase: glpK (K6T13_10845).
* Links sn-Glycerol 3-phosphate and Glycerol. sn-Glycerol 3-phosphate + H2O <=> Glycerol + Orthophosphate (R00841, EC 3.1.3.21). Catalysed by glycerol-1-phosphatase: K6T13_07990.
* Links D-Glyceraldehyde and D-Glycerate. D-Glyceraldehyde + NAD+ + H2O <=> D-Glycerate + NADH + H+ (R01752, EC 1.2.1.3). Catalysed by aldehyde dehydrogenase (NAD+): K6T13_04415.
* Phosphatidate <=> CDP-diacylglycerol. CTP + Phosphatidate <=> Diphosphate + CDP-diacylglycerol (R01799, EC 2.7.7.41). Catalysed by phosphatidate cytidylyltransferase: K6T13_11500.
* Phosphatidate <=> 1-Acyl-sn-glycerol 3-phosphate. Phosphatidate + CoA <=> 1-Acyl-sn-glycerol 3-phosphate + Acyl-CoA (R02241, EC 2.3.1.51). Catalysed by 1-acyl-sn-glycerol-3-phosphate acyltransferase: K6T13_00415, K6T13_05200, K6T13_08100, K6T13_10885.
* 1,2-Diacyl-sn-glycerol <=> Phosphatidate. ATP + 1,2-Diacyl-sn-glycerol <=> ADP + Phosphatidate (R02240, EC 2.7.1.107). Catalysed by diacylglycerol kinase (ATP): K6T13_09080.
* Links Triacylglycerol and 1,2-Diacyl-sn-glycerol. Triacylglycerol + CoA <=> 1,2-Diacyl-sn-glycerol + Acyl-CoA (R02251, EC 2.3.1.20). Catalysed by wax synthase / diacylglycerol O-acyltransferase: K6T13_03420, K6T13_13155, K6T13_13395.
* ADP <=> ATP. ATP + NDP <=> ADP + Nucleoside triphosphate (R00331, EC 2.7.4.6). Catalysed by nucleoside-diphosphate kinase: ndk (K6T13_12405).
* L-Glutamate 5-semialdehyde <=> L-Glutamyl 5-phosphate. L-Glutamate 5-semialdehyde + Orthophosphate + NADP+ <=> L-Glutamyl 5-phosphate + NADPH + H+ (R03313, EC 1.2.1.41). Catalysed by glutamate-5-semialdehyde dehydrogenase: K6T13_06075.
* N-Acetyl-L-glutamate 5-semialdehyde <=> N-Acetyl-L-glutamate 5-phosphate. N-Acetyl-L-glutamate 5-semialdehyde + Orthophosphate + NADP+ <=> N-Acetyl-L-glutamate 5-phosphate + NADPH + H+ (R03443, EC 1.2.1.38). Catalysed by N-acetyl-gamma-glutamyl-phosphate reductase: argC (K6T13_07920).
* sn-Glycerol 3-phosphate <=> Glycerone phosphate. sn-Glycerol 3-phosphate + NAD+ <=> Glycerone phosphate + NADH + H+ (R00842, EC 1.1.1.94). Catalysed by glycerol-3-phosphate dehydrogenase (NAD(P)+): K6T13_11860.
